FNED7-bin-6 (celawson87/reverseEcology): Peptidoglycan biosynthesis
Organism: an organism or community that the file does not name
7 reactions and 5 genes.
The model file names no subsystems; reactions are grouped by the subsystem or pathway that their identifiers have in BiGG, VMH, KEGG or MetaCyc, so a group may be only a fragment of its pathway.

1. UDP N acetylmuramoyl L alanyl D glutamate L lysine gamma ligase ADP forming, EC 6.3.2.7
   ATP + L-Lysine + UDP-N-acetylmuramoyl-L-alanyl-D-glutamate ⇌ ADP + Phosphate + H+ + UDP-N-acetylmuramoyl-L-alanyl-D-glutamyl-L-lysine  (cytosol)
   Genes: FNED7-bin-6_CDS_1565

2. Undecaprenyl-diphosphate phosphohydrolase, EC 3.6.1.27
   H2O + Bactoprenyl diphosphate → Phosphate + 2 H+ + Undecaprenylphosphate  (cytosol)
   Genes: FNED7-bin-6_CDS_1439

3. UDPMurAcoyl L Ala D gamma Glu L Lys D Ala D Ala undecaprenyl phosphate phospho N acetylmuramoyl pentapeptide transferase, EC 2.7.8.13
   Undecaprenylphosphate + UDPMurAc(oyl-L-Ala-D-gamma-Glu-L-Lys-D-Ala-D-Ala) ⇌ UMP + MurAc(oyl-L-Ala-D-gamma-Glu-L-Lys-D-Ala-D-Ala)-diphospho- undecaprenol  (cytosol)
   Genes: FNED7-bin-6_CDS_1730

4. UDP N acetylmuramoyl L alanyl gamma D glutamyl meso 2 6 diaminopimeloyl D alanyl D alanine undecaprenyl phosphate phospho N acetylmuramoyl pentapeptide transferase, EC 2.7.8.13
   Undecaprenylphosphate + UDP-N-acetylmuramoyl-L-alanyl-D-glutamyl-6-carboxy-L-lysyl-D-alanyl- D-alanine ⇌ UMP + Undecaprenyl-diphospho-N-acetylmuramoyl-L-alanyl-D-glutamyl-meso-2-6-diaminopimeloyl-D-alanyl-D-alanine  (cytosol)
   Genes: FNED7-bin-6_CDS_1730

5. UDP N acetyl D glucosamine undecaprenyl diphospho N acetylmuramoyl L alanyl gamma D glutamyl meso 2 6 diaminopimeloyl D alanyl D alanine 4 beta N acetylglucosaminlytransferase, EC 2.4.1.227
   UDP-N-acetylglucosamine + Undecaprenyl-diphospho-N-acetylmuramoyl-L-alanyl-D-glutamyl-meso-2-6-diaminopimeloyl-D-alanyl-D-alanine ⇌ UDP + Undecaprenyl-diphospho-N-acetylmuramoyl--N-acetylglucosamine-L-ala-D-glu-meso-2-6-diaminopimeloyl-D-ala-D-ala  (cytosol)
   Genes: FNED7-bin-6_CDS_1727

6. UDP N acetyl D glucosamine N acetyl alpha D muramyloyl L Ala gamma D Glu L Lys D Ala D Ala diphosphoundecaprenol 4 beta N acetylglucosaminlytransferase, EC 2.4.1.227
   UDP-N-acetylglucosamine + MurAc(oyl-L-Ala-D-gamma-Glu-L-Lys-D-Ala-D-Ala)-diphospho- undecaprenol ⇌ UDP + Undecaprenyl-diphospho-N-acetylmuramoyl-(N-acetylglucosamine)-L-alanyl-gamma-D-glutamyl-L-lysyl-D-alanyl-D-alanine  (cytosol)
   Genes: FNED7-bin-6_CDS_1727

7. Undecaprenyl diphospho N acetylmuramoyl N acetylglucosamine L alanyl gamma D glutamyl L lysyl D alanyl D alanine ammonia ligase ADP forming, EC 6.3.5.-
   ATP + NH3 + Undecaprenyl-diphospho-N-acetylmuramoyl-(N-acetylglucosamine)-L-alanyl-gamma-D-glutamyl-L-lysyl-D-alanyl-D-alanine → ADP + Phosphate + H+ + Undecaprenyl-diphospho-N-acetylmuramoyl-(N-acetylglucosamine)-L-alanyl-D-isoglutaminyl-L-lysyl-D-alanyl-D-alanine  (cytosol)
   Genes: FNED7-bin-6_CDS_1828